AGORA2 Escherichia coli P0304777 4: Glycerophospholipid metabolism (part 1 of 2)
Organism: Escherichia coli P0304777 4
190 reactions and 28 genes.

1. 14-methyl-hexa-decanoyl-ACP[acyl-carrier-protein] transferase, EC 2.3.1.180
   14-methyl-hexa-decanoyl-ACP + CoA <=> acyl carrier protein + fa12coa,Anteiso-C17:0 CoA Anteisoheptadecanoyl-CoA  (cytosol)
   Genes: ECP03047774_RS06085

2. 2-methylbutanoyl-CoA[acyl-carrier-protein] transferase, EC 2.3.1.180
   2-methylbutanoyl-CoA(4-) + acyl carrier protein <=> 2-methylbutanoyl-ACP,2-methylbutyryl-ACP + CoA  (cytosol)
   Genes: ECP03047774_RS06085

3. 12-methyl-tetra-decanoyl-ACP[acyl-carrier-protein] transferase, EC 2.3.1.180
   12-methyl-tetra-decanoyl-ACP + CoA <=> acyl carrier protein + fa4coa,Anteiso-C15:0 CoA Anteisopentadecanoyl-CoA  (cytosol)
   Genes: ECP03047774_RS06085

4. 2-methylpropionyl-CoA[acyl-carrier-protein] transferase, EC 2.3.1.180
   acyl carrier protein + isobutyryl-CoA(4-) <=> 2-methylpropionyl-ACP,isobutyryl-ACP + CoA  (cytosol)
   Genes: ECP03047774_RS06085

5. 14-methyl-pentadecanoyl-ACP[acyl-carrier-protein] transferase, EC 2.3.1.180
   14-methyl-pentadecanoyl-ACP + CoA <=> acyl carrier protein + fa6coa,Iso-C16:0 CoA Isohexadecanoyl-CoA  (cytosol)
   Genes: ECP03047774_RS06085

6. 15-methyl-hexa-decanoyl-ACP[acyl-carrier-protein] transferase, EC 2.3.1.180
   15-methyl-hexa-decanoyl-ACP + CoA <=> acyl carrier protein + fa11coa, Iso-C17:0 CoA Isoheptadecanoyl-CoA  (cytosol)
   Genes: ECP03047774_RS06085

7. 13-methyl-tetra-decanoyl-ACP[acyl-carrier-protein] transferase, EC 2.3.1.180
   13-methyl-tetra-decanoyl-ACP + CoA <=> acyl carrier protein + fa3coa,Iso-C15:0 CoA Isopentadecanoyl-CoA  (cytosol)
   Genes: ECP03047774_RS06085

8. 12-methyl-tridecanoyl-ACP[acyl-carrier-protein] transferase, EC 2.3.1.180
   12-methyl-tridecanoyl-ACP + CoA <=> acyl carrier protein + fa1coa,Iso-C14:0 CoA Isotetradecanoyl-CoA  (cytosol)
   Genes: ECP03047774_RS06085

9. 3-methylbutanoyl-CoA[acyl-carrier-protein] transferase, EC 2.3.1.180
   acyl carrier protein + Isovaleryl-CoA <=> 3-methylbutanoyl-ACP,isovaleryl-ACP + CoA  (cytosol)
   Genes: ECP03047774_RS06085

10. hexadecanoyl-ACP[acyl-carrier-protein] transferase, EC 2.3.1.180
   CoA + Palmitoyl-ACP (n-C16:0ACP) <=> acyl carrier protein + Palmitoyl-CoA (n-C16:0CoA)  (cytosol)
   Genes: ECP03047774_RS06085

11. stearyl-ACP[acyl-carrier-protein] transferase, EC 2.3.1.180
   CoA + Octadecanoyl-ACP (n-C18:0ACP) <=> acyl carrier protein + Stearoyl-CoA (n-C18:0CoA)  (cytosol)
   Genes: ECP03047774_RS06085

12. tetradecanoyl-ACP[acyl-carrier-protein] transferase, EC 2.3.1.180
   CoA + Myristoyl-ACP (n-C14:0ACP) <=> acyl carrier protein + Tetradecanoyl-CoA (n-C14:0CoA)  (cytosol)
   Genes: ECP03047774_RS06085

13. myristoyl-1-acylglycerol-3-phosphate O-acyltransferase, EC 2.3.1.51
   1-tetradecanoyl-sn-glycerol 3-phosphate + Tetradecanoyl-CoA (n-C14:0CoA) => CoA + 1,2-ditetradecanoyl-sn-glycerol 3-phosphate  (cytosol)
   Genes: ECP03047774_RS16485

14. CDP-diacylglycerol synthetase (n-C14:0), EC 2.7.7.41
   CTP + H+ + 1,2-ditetradecanoyl-sn-glycerol 3-phosphate => CDP-1,2-ditetradecanoylglycerol + Diphosphate  (cytosol)
   Genes: ECP03047774_RS07540 or ECP03047774_RS00885

15. CDP-Diacylglycerol pyrophostatase (n-C14:0), EC 3.6.1.26
   CDP-1,2-ditetradecanoylglycerol + H2O => CMP + 2 H+ + 1,2-ditetradecanoyl-sn-glycerol 3-phosphate  (cytosol)
   Genes: ECP03047774_RS21250

16. Phosphatidylglycerol synthase (n-C14:0), EC 2.7.8.5
   CDP-1,2-ditetradecanoylglycerol + Glycerol 3-phosphate => CMP + H+ + Phosphatidylglycerophosphate (ditetradecanoyl, n-C14:0)  (cytosol)
   Genes: ECP03047774_RS07535 or ECP03047774_RS10335

17. phosphatidylglycerol phosphate phosphatase (n-C14:0), EC 3.1.3.27
   H2O + Phosphatidylglycerophosphate (ditetradecanoyl, n-C14:0) => Phosphatidylglycerol (ditetradecanoyl, n-C14:0) + phosphate  (cytosol)
   Genes: ECP03047774_RS02005 or ECP03047774_RS07030

18. myristoyl-cardiolipin synthase, EC 2.7.8.-
   2 Phosphatidylglycerol (ditetradecanoyl, n-C14:0) <=> cardiolipin (tetratetradecanoyl, n-C14:0) + Glycerol  (cytosol)
   Genes: ECP03047774_RS04070 or ECP03047774_RS06785

19. palmitoyl-cardiolipin synthase, EC 2.7.8.-
   2 Phosphatidylglycerol (dihexadecanoyl, n-C16:0) <=> cardiolipin (tetrahexadecanoyl, n-C16:0) + Glycerol  (cytosol)
   Genes: ECP03047774_RS04070 or ECP03047774_RS06785

20. stearoyl-cardiolipin synthase, EC 2.7.8.-
   2 Phosphatidylglycerol (dioctadecanoyl, n-C18:0) <=> cardiolipin (tetraoctadecanoyl, n-C18:0) + Glycerol  (cytosol)
   Genes: ECP03047774_RS04070 or ECP03047774_RS06785

21. anteisopentadecanoyl-cardiolipin synthase, EC 2.7.8.-
   2 Phosphatidylglycerol (12-methyl-tetradecanoyl, anteiso-C15) <=> cardiolipin (12-methyl-tetradecanoyl, anteiso-C15) + Glycerol  (cytosol)
   Genes: ECP03047774_RS04070 or ECP03047774_RS06785

22. anteisoheptadecanoyl-cardiolipin synthase, EC 2.7.8.-
   2 Phosphatidylglycerol (14-methyl-hexadecanoyl, anteiso-C17) <=> cardiolipin (14-methyl-hexadecanoyl, anteiso-C17) + Glycerol  (cytosol)
   Genes: ECP03047774_RS04070 or ECP03047774_RS06785

23. isotetradecanoyl-cardiolipin synthase, EC 2.7.8.-
   2 Phosphatidylglycerol (12-methyltridecanoyl, iso-C14) <=> cardiolipin (12-methyl-tridecanoyl, iso-C14) + Glycerol  (cytosol)
   Genes: ECP03047774_RS04070 or ECP03047774_RS06785

24. isopentadecanoyl-cardiolipin synthase, EC 2.7.8.-
   2 Phosphatidylglycerol (13-methyltetradecanoyl, iso-C15) <=> cardiolipin (13-methyl-tetradecanoyl, iso-C15) + Glycerol  (cytosol)
   Genes: ECP03047774_RS04070 or ECP03047774_RS06785

25. isohexadecanoyl-cardiolipin synthase, EC 2.7.8.-
   2 Phosphatidylglycerol (14-methylpentadecanoyl, iso-C16) <=> cardiolipin (14-methyl-pentadecanoyl, iso-C16) + Glycerol  (cytosol)
   Genes: ECP03047774_RS04070 or ECP03047774_RS06785

26. isoheptadecanoyl-cardiolipin synthase, EC 2.7.8.-
   2 Phosphatidylglycerol (15-methyl-hexadecanoyl, iso-C17) <=> cardiolipin (15-methyl-hexadecanoyl, iso-C17) + Glycerol  (cytosol)
   Genes: ECP03047774_RS04070 or ECP03047774_RS06785

27. Glycerol dehydrogenase, EC 1.1.1.6
   Glycerol + NAD+ => glycerone + H+ + NADH  (cytosol)
   Genes: ECP03047774_RS02790 or ECP03047774_RS21430

28. Glycerol Kinase, EC 2.7.1.30
   ATP + Glycerol => ADP + Glycerol 3-phosphate + H+  (cytosol)
   Genes: ECP03047774_RS21290

29. glycerol-3-phosphate acyltransferase (C12:0), EC 2.3.1.15
   Dodecanoyl-ACP (n-C12:0ACP) + Glycerol 3-phosphate => 1-acyl-sn-glycerol 3-phosphate(2-) + acyl carrier protein  (cytosol)
   Genes: ECP03047774_RS21985 or (ECP03047774_RS16735 and ECP03047774_RS06075)

30. 1-tetradecanoyl-sn-glycerol 3-phosphate O-acyltransferase (n-C12:0), EC 2.3.1.51
   1-acyl-sn-glycerol 3-phosphate(2-) + Dodecanoyl-ACP (n-C12:0ACP) => acyl carrier protein + 1,2-didodecanoyl-sn-glycerol 3-phosphate  (cytosol)
   Genes: ECP03047774_RS16485

31. CDP-diacylglycerol synthetase (n-C12:0), EC 2.7.7.41
   CTP + H+ + 1,2-didodecanoyl-sn-glycerol 3-phosphate => CDP-1,2-didodecanoylglycerol + Diphosphate  (cytosol)
   Genes: ECP03047774_RS00885 or ECP03047774_RS07540

32. CDP-Diacylglycerol pyrophostatase (n-C12:0), EC 3.6.1.26
   CDP-1,2-didodecanoylglycerol + H2O => CMP + 2 H+ + 1,2-didodecanoyl-sn-glycerol 3-phosphate  (cytosol)
   Genes: ECP03047774_RS21250

33. Phosphatidylglycerol synthase (n-C12:0), EC 2.7.8.5
   CDP-1,2-didodecanoylglycerol + Glycerol 3-phosphate => CMP + H+ + Phosphatidylglycerophosphate (didodecanoyl, n-C12:0)  (cytosol)
   Genes: ECP03047774_RS07535 or ECP03047774_RS10335

34. phosphatidylglycerol phosphate phosphatase (n-C14:0), EC 3.1.3.27
   H2O + Phosphatidylglycerophosphate (didodecanoyl, n-C12:0) => Phosphatidylglycerol (didodecanoyl, n-C12:0) + phosphate  (cytosol)
   Genes: ECP03047774_RS02005 or ECP03047774_RS07030

35. Phosphatidylserine syntase (n-C12:0), EC 2.7.8.8
   CDP-1,2-didodecanoylglycerol + L-serine => CMP + H+ + phosphatidylserine (didodecanoyl, n-C12:0)  (cytosol)
   Genes: ECP03047774_RS13735

36. Phosphatidylserine decarboxylase (n-C12:0), EC 4.1.1.65
   H+ + phosphatidylserine (didodecanoyl, n-C12:0) => CO2 + phosphatidylethanolamine (didodecanoyl, n-C12:0)  (cytosol)
   Genes: ECP03047774_RS22590

37. Lysophospholipase L1 (2-acylglycerophosphotidate, n-C12:0), EC 3.1.1.5
   1-acyl-sn-glycerol 3-phosphate(2-) + H2O => laurate + Glycerol 3-phosphate + H+  (cytosol)
   Genes: ECP03047774_RS20770

38. glycerol-3-phosphate acyltransferase (C14:0), EC 2.3.1.15
   Glycerol 3-phosphate + Myristoyl-ACP (n-C14:0ACP) => 1-tetradecanoyl-sn-glycerol 3-phosphate + acyl carrier protein  (cytosol)
   Genes: ECP03047774_RS21985 or (ECP03047774_RS16735 and ECP03047774_RS06075)

39. 1-tetradecanoyl-sn-glycerol 3-phosphate O-acyltransferase (n-C14:0), EC 2.3.1.51
   1-tetradecanoyl-sn-glycerol 3-phosphate + Myristoyl-ACP (n-C14:0ACP) => acyl carrier protein + 1,2-ditetradecanoyl-sn-glycerol 3-phosphate  (cytosol)
   Genes: ECP03047774_RS16485

40. Lysophospholipase L1 (2-acylglycerophosphotidate, n-C14:0), EC 3.1.1.5
   1-tetradecanoyl-sn-glycerol 3-phosphate + H2O => Glycerol 3-phosphate + H+ + tetradecanoate (n-C14:0)  (cytosol)
   Genes: ECP03047774_RS20770

41. glycerol-3-phosphate acyltransferase (C14:1), EC 2.3.1.15
   Glycerol 3-phosphate + cis-tetradec-7-enoyl-[acyl-carrier protein] (n-C14:1) => 1-tetradec-7-enoyl-sn-glycerol 3-phosphate + acyl carrier protein  (cytosol)
   Genes: ECP03047774_RS21985 or (ECP03047774_RS16735 and ECP03047774_RS06075)

42. 1-tetradec-7-enoyl-sn-glycerol 3-phosphate O-acyltransferase (n-C14:1), EC 2.3.1.51
   1-tetradec-7-enoyl-sn-glycerol 3-phosphate + cis-tetradec-7-enoyl-[acyl-carrier protein] (n-C14:1) => acyl carrier protein + 1,2-ditetradec-7-enoyl-sn-glycerol 3-phosphate  (cytosol)
   Genes: ECP03047774_RS16485

43. CDP-diacylglycerol synthetase (n-C14:1), EC 2.7.7.41
   CTP + H+ + 1,2-ditetradec-7-enoyl-sn-glycerol 3-phosphate => CDP-1,2-ditetradec-7-enoylglycerol + Diphosphate  (cytosol)
   Genes: ECP03047774_RS07540 or ECP03047774_RS00885

44. CDP-Diacylglycerol pyrophostatase (n-C14:1), EC 3.6.1.26
   CDP-1,2-ditetradec-7-enoylglycerol + H2O => CMP + 2 H+ + 1,2-ditetradec-7-enoyl-sn-glycerol 3-phosphate  (cytosol)
   Genes: ECP03047774_RS21250

45. Phosphatidylglycerol synthase (n-C14:1), EC 2.7.8.5
   CDP-1,2-ditetradec-7-enoylglycerol + Glycerol 3-phosphate => CMP + H+ + Phosphatidylglycerophosphate (ditetradec-7-enoyl, n-C14:1)  (cytosol)
   Genes: ECP03047774_RS10335 or ECP03047774_RS07535

46. phosphatidylglycerol phosphate phosphatase (n-C14:1), EC 3.1.3.27
   H2O + Phosphatidylglycerophosphate (ditetradec-7-enoyl, n-C14:1) => Phosphatidylglycerol (ditetradec-7-enoyl, n-C14:1) + phosphate  (cytosol)
   Genes: ECP03047774_RS02005 or ECP03047774_RS07030

47. Phosphatidylserine syntase (n-C14:1), EC 2.7.8.8
   CDP-1,2-ditetradec-7-enoylglycerol + L-serine => CMP + H+ + phosphatidylserine (ditetradec-7-enoyl, n-C14:1)  (cytosol)
   Genes: ECP03047774_RS13735

48. Phosphatidylserine decarboxylase (n-C14:1), EC 4.1.1.65
   H+ + phosphatidylserine (ditetradec-7-enoyl, n-C14:1) => CO2 + phosphatidylethanolamine (ditetradec-7-enoyl, n-C14:1)  (cytosol)
   Genes: ECP03047774_RS22590

49. Lysophospholipase L1 (2-acylglycerophosphotidate, n-C14:1), EC 3.1.1.5
   1-tetradec-7-enoyl-sn-glycerol 3-phosphate + H2O => Glycerol 3-phosphate + H+ + tetradecenoate (n-C14:1)  (cytosol)
   Genes: ECP03047774_RS20770

50. glycerol-3-phosphate acyltransferase (C16:0), EC 2.3.1.15
   Glycerol 3-phosphate + Palmitoyl-ACP (n-C16:0ACP) => 1-hexadecanoyl-sn-glycerol 3-phosphate + acyl carrier protein  (cytosol)
   Genes: ECP03047774_RS21985 or (ECP03047774_RS16735 and ECP03047774_RS06075)

51. palmitoyl-1-acylglycerol-3-phosphate O-acyltransferase, EC 2.3.1.51
   1-hexadecanoyl-sn-glycerol 3-phosphate + Palmitoyl-CoA (n-C16:0CoA) => CoA + 1,2-dihexadecanoyl-sn-glycerol 3-phosphate  (cytosol)
   Genes: ECP03047774_RS16485

52. CDP-diacylglycerol synthetase (n-C16:0), EC 2.7.7.41
   CTP + H+ + 1,2-dihexadecanoyl-sn-glycerol 3-phosphate => CDP-1,2-dihexadecanoylglycerol + Diphosphate  (cytosol)
   Genes: ECP03047774_RS00885 or ECP03047774_RS07540

53. CDP-Diacylglycerol pyrophostatase (n-C16:0), EC 3.6.1.26
   CDP-1,2-dihexadecanoylglycerol + H2O => CMP + 2 H+ + 1,2-dihexadecanoyl-sn-glycerol 3-phosphate  (cytosol)
   Genes: ECP03047774_RS21250

54. Phosphatidylglycerol synthase (n-C16:0), EC 2.7.8.5
   CDP-1,2-dihexadecanoylglycerol + Glycerol 3-phosphate => CMP + H+ + Phosphatidylglycerophosphate (dihexadecanoyl, n-C16:0)  (cytosol)
   Genes: ECP03047774_RS10335 or ECP03047774_RS07535

55. phosphatidylglycerol phosphate phosphatase (n-C16:0), EC 3.1.3.27
   H2O + Phosphatidylglycerophosphate (dihexadecanoyl, n-C16:0) => Phosphatidylglycerol (dihexadecanoyl, n-C16:0) + phosphate  (cytosol)
   Genes: ECP03047774_RS02005 or ECP03047774_RS07030

56. Phosphatidylserine syntase (n-C16:0), EC 2.7.8.8
   CDP-1,2-dihexadecanoylglycerol + L-serine => CMP + H+ + phosphatidylserine (dihexadecanoyl, n-C16:0)  (cytosol)
   Genes: ECP03047774_RS13735

57. Phosphatidylserine decarboxylase (n-C16:0), EC 4.1.1.65
   H+ + phosphatidylserine (dihexadecanoyl, n-C16:0) => CO2 + phosphatidylethanolamine (dihexadecanoyl, n-C16:0)  (cytosol)
   Genes: ECP03047774_RS22590

58. 1-hexadecanoyl-sn-glycerol 3-phosphate O-acyltransferase (n-C16:0), EC 2.3.1.51
   1-hexadecanoyl-sn-glycerol 3-phosphate + Palmitoyl-ACP (n-C16:0ACP) => acyl carrier protein + 1,2-dihexadecanoyl-sn-glycerol 3-phosphate  (cytosol)
   Genes: ECP03047774_RS16485

59. Lysophospholipase L1 (2-acylglycerophosphotidate, n-C16:0), EC 3.1.1.5
   1-hexadecanoyl-sn-glycerol 3-phosphate + H2O => Glycerol 3-phosphate + H+ + Hexadecanoate (n-C16:0)  (cytosol)
   Genes: ECP03047774_RS20770

60. glycerol-3-phosphate acyltransferase (C16:1), EC 2.3.1.15
   Glycerol 3-phosphate + cis-hexadec-9-enoyl-[acyl-carrier protein] (n-C16:1) => 1-hexadec-9-enoyl-sn-glycerol 3-phosphate + acyl carrier protein  (cytosol)
   Genes: ECP03047774_RS21985 or (ECP03047774_RS06075 and ECP03047774_RS16735)

61. 1-hexadec-7-enoyl-sn-glycerol 3-phosphate O-acyltransferase (n-C16:1), EC 2.3.1.51
   1-hexadec-9-enoyl-sn-glycerol 3-phosphate + cis-hexadec-9-enoyl-[acyl-carrier protein] (n-C16:1) => acyl carrier protein + 1,2-dihexadec-9-enoyl-sn-glycerol 3-phosphate  (cytosol)
   Genes: ECP03047774_RS16485

62. CDP-diacylglycerol synthetase (n-C16:1), EC 2.7.7.41
   CTP + H+ + 1,2-dihexadec-9-enoyl-sn-glycerol 3-phosphate => CDP-1,2-dihexadec-9-enoylglycerol + Diphosphate  (cytosol)
   Genes: ECP03047774_RS07540 or ECP03047774_RS00885

63. CDP-Diacylglycerol pyrophostatase (n-C16:1), EC 3.6.1.26
   CDP-1,2-dihexadec-9-enoylglycerol + H2O => CMP + 2 H+ + 1,2-dihexadec-9-enoyl-sn-glycerol 3-phosphate  (cytosol)
   Genes: ECP03047774_RS21250

64. Phosphatidylglycerol synthase (n-C16:1), EC 2.7.8.5
   CDP-1,2-dihexadec-9-enoylglycerol + Glycerol 3-phosphate => CMP + H+ + Phosphatidylglycerophosphate (dihexadec-9-enoyl, n-C16:1)  (cytosol)
   Genes: ECP03047774_RS10335 or ECP03047774_RS07535

65. phosphatidylglycerol phosphate phosphatase (n-C16:1), EC 3.1.3.27
   H2O + Phosphatidylglycerophosphate (dihexadec-9-enoyl, n-C16:1) => Phosphatidylglycerol (dihexadec-9-enoyl, n-C16:1) + phosphate  (cytosol)
   Genes: ECP03047774_RS02005 or ECP03047774_RS07030

66. Phosphatidylserine syntase (n-C16:1), EC 2.7.8.8
   CDP-1,2-dihexadec-9-enoylglycerol + L-serine => CMP + H+ + phosphatidylserine (dihexadec-9-enoyl, n-C16:1)  (cytosol)
   Genes: ECP03047774_RS13735

67. Phosphatidylserine decarboxylase (n-C16:1), EC 4.1.1.65
   H+ + phosphatidylserine (dihexadec-9-enoyl, n-C16:1) => CO2 + phosphatidylethanolamine (dihexadec-9enoyl, n-C16:1)  (cytosol)
   Genes: ECP03047774_RS22590

68. Lysophospholipase L1 (2-acylglycerophosphotidate, n-C16:1), EC 3.1.1.5
   1-hexadec-9-enoyl-sn-glycerol 3-phosphate + H2O => Glycerol 3-phosphate + H+ + Hexadecenoate (n-C16:1)  (cytosol)
   Genes: ECP03047774_RS20770

69. glycerol-3-phosphate acyltransferase (C18:0), EC 2.3.1.15
   Glycerol 3-phosphate + Octadecanoyl-ACP (n-C18:0ACP) => 1-octadecanoyl-sn-glycerol 3-phosphate + acyl carrier protein  (cytosol)
   Genes: ECP03047774_RS21985 or (ECP03047774_RS06075 and ECP03047774_RS16735)

70. stearoyl-1-acylglycerol-3-phosphate O-acyltransferase, EC 2.3.1.51
   1-octadecanoyl-sn-glycerol 3-phosphate + Stearoyl-CoA (n-C18:0CoA) => CoA + 1,2-dioctadecanoyl-sn-glycerol 3-phosphate  (cytosol)
   Genes: ECP03047774_RS16485

71. CDP-diacylglycerol synthetase (n-C18:0), EC 2.7.7.41
   CTP + H+ + 1,2-dioctadecanoyl-sn-glycerol 3-phosphate => CDP-1,2-dioctadecanoylglycerol + Diphosphate  (cytosol)
   Genes: ECP03047774_RS07540 or ECP03047774_RS00885

72. CDP-Diacylglycerol pyrophostatase (n-C18:0), EC 3.6.1.26
   CDP-1,2-dioctadecanoylglycerol + H2O => CMP + 2 H+ + 1,2-dioctadecanoyl-sn-glycerol 3-phosphate  (cytosol)
   Genes: ECP03047774_RS21250

73. Phosphatidylglycerol synthase (n-C18:0), EC 2.7.8.5
   CDP-1,2-dioctadecanoylglycerol + Glycerol 3-phosphate => CMP + H+ + Phosphatidylglycerophosphate (dioctadecanoyl, n-C18:0)  (cytosol)
   Genes: ECP03047774_RS07535 or ECP03047774_RS10335

74. phosphatidylglycerol phosphate phosphatase (n-C18:0), EC 3.1.3.27
   H2O + Phosphatidylglycerophosphate (dioctadecanoyl, n-C18:0) => Phosphatidylglycerol (dioctadecanoyl, n-C18:0) + phosphate  (cytosol)
   Genes: ECP03047774_RS02005 or ECP03047774_RS07030

75. Phosphatidylserine syntase (n-C18:0), EC 2.7.8.8
   CDP-1,2-dioctadecanoylglycerol + L-serine => CMP + H+ + phosphatidylserine (dioctadecanoyl, n-C18:0)  (cytosol)
   Genes: ECP03047774_RS13735

76. Phosphatidylserine decarboxylase (n-C18:0), EC 4.1.1.65
   H+ + phosphatidylserine (dioctadecanoyl, n-C18:0) => CO2 + phosphatidylethanolamine (dioctadecanoyl, n-C18:0)  (cytosol)
   Genes: ECP03047774_RS22590

77. 1-octadecanoyl-sn-glycerol 3-phosphate O-acyltransferase (n-C18:0), EC 2.3.1.51
   1-octadecanoyl-sn-glycerol 3-phosphate + Octadecanoyl-ACP (n-C18:0ACP) => acyl carrier protein + 1,2-dioctadecanoyl-sn-glycerol 3-phosphate  (cytosol)
   Genes: ECP03047774_RS16485

78. Lysophospholipase L1 (2-acylglycerophosphotidate, n-C18:0), EC 3.1.1.5
   1-octadecanoyl-sn-glycerol 3-phosphate + H2O => Glycerol 3-phosphate + H+ + octadecanoate (n-C18:0)  (cytosol)
   Genes: ECP03047774_RS20770

79. glycerol-3-phosphate acyltransferase (C18:1), EC 2.3.1.15
   Glycerol 3-phosphate + cis-octadec-11-enoyl-[acyl-carrier protein] (n-C18:1) => 1-octadec-11-enoyl-sn-glycerol 3-phosphate + acyl carrier protein  (cytosol)
   Genes: ECP03047774_RS21985 or (ECP03047774_RS06075 and ECP03047774_RS16735)

80. 1-octadec-7-enoyl-sn-glycerol 3-phosphate O-acyltransferase (n-C18:1), EC 2.3.1.51
   1-octadec-11-enoyl-sn-glycerol 3-phosphate + cis-octadec-11-enoyl-[acyl-carrier protein] (n-C18:1) => acyl carrier protein + 1,2-dioctadec-11-enoyl-sn-glycerol 3-phosphate  (cytosol)
   Genes: ECP03047774_RS16485

81. CDP-diacylglycerol synthetase (n-C18:1), EC 2.7.7.41
   CTP + H+ + 1,2-dioctadec-11-enoyl-sn-glycerol 3-phosphate => CDP-1,2-dioctadec-11-enoylglycerol + Diphosphate  (cytosol)
   Genes: ECP03047774_RS07540 or ECP03047774_RS00885

82. CDP-Diacylglycerol pyrophostatase (n-C18:1), EC 3.6.1.26
   CDP-1,2-dioctadec-11-enoylglycerol + H2O => CMP + 2 H+ + 1,2-dioctadec-11-enoyl-sn-glycerol 3-phosphate  (cytosol)
   Genes: ECP03047774_RS21250

83. Phosphatidylglycerol synthase (n-C18:1), EC 2.7.8.5
   CDP-1,2-dioctadec-11-enoylglycerol + Glycerol 3-phosphate => CMP + H+ + Phosphatidylglycerophosphate (dioctadec-11-enoyl, n-C18:1)  (cytosol)
   Genes: ECP03047774_RS07535 or ECP03047774_RS10335

84. phosphatidylglycerol phosphate phosphatase (n-C18:1), EC 3.1.3.27
   H2O + Phosphatidylglycerophosphate (dioctadec-11-enoyl, n-C18:1) => Phosphatidylglycerol (dioctadec-11-enoyl, n-C18:1) + phosphate  (cytosol)
   Genes: ECP03047774_RS02005 or ECP03047774_RS07030

85. Phosphatidylserine syntase (n-C18:1), EC 2.7.8.8
   CDP-1,2-dioctadec-11-enoylglycerol + L-serine => CMP + H+ + phosphatidylserine (dioctadec-11-enoyl, n-C18:1)  (cytosol)
   Genes: ECP03047774_RS13735

86. Phosphatidylserine decarboxylase (n-C18:1), EC 4.1.1.65
   H+ + phosphatidylserine (dioctadec-11-enoyl, n-C18:1) => CO2 + phosphatidylethanolamine (dioctadec-11-enoyl, n-C18:1)  (cytosol)
   Genes: ECP03047774_RS22590

87. Lysophospholipase L1 (2-acylglycerophosphotidate, n-C18:1), EC 3.1.1.5
   1-octadec-11-enoyl-sn-glycerol 3-phosphate + H2O => Glycerol 3-phosphate + H+ + octadecenoate (n-C18:1)  (cytosol)
   Genes: ECP03047774_RS20770

88. anteisopentadecanoyl-glycerol-3-phosphate O-acyltransferase, EC 2.3.1.15
   fa4coa,Anteiso-C15:0 CoA Anteisopentadecanoyl-CoA + Glycerol 3-phosphate + H+ => 1-anteisopentadecanoyl-sn-glycerol 3-phosphate (12-methyl-tetradecanoyl, anteiso-C15) + CoA  (cytosol)
   Genes: ECP03047774_RS21985 or (ECP03047774_RS06075 and ECP03047774_RS16735)

89. anteisopentadecanoyl-1-acylglycerol-3-phosphate O-acyltransferase, EC 2.3.1.51
   1-anteisopentadecanoyl-sn-glycerol 3-phosphate (12-methyl-tetradecanoyl, anteiso-C15) + fa4coa,Anteiso-C15:0 CoA Anteisopentadecanoyl-CoA => CoA + H+ + 1,2-dianteisopentadecanoyl-sn-glycerol 3-phosphate (12-methyl-tetradecanoyl, anteiso-C15)  (cytosol)
   Genes: ECP03047774_RS16485

90. anteisopentadecanoyl-phosphatidate cytidylyltransferase, EC 2.7.7.41
   CTP + H+ + 1,2-dianteisopentadecanoyl-sn-glycerol 3-phosphate (12-methyl-tetradecanoyl, anteiso-C15) => CDP-1,2-dianteisopentadecanoylglycerol (12-methyl-tetradecanoyl, anteiso-C15) + Diphosphate  (cytosol)
   Genes: ECP03047774_RS00885 or ECP03047774_RS07540

91. anteisopentadecanoyl-CDPdiacylglycerolsn-glycerol-3-phosphate 3-phosphatidyltransferase, EC 2.7.8.5
   CDP-1,2-dianteisopentadecanoylglycerol (12-methyl-tetradecanoyl, anteiso-C15) + Glycerol 3-phosphate => CMP + H+ + Phosphatidylglycerophosphate (12-methyl-tetradecanoyl, anteiso-C15)  (cytosol)
   Genes: ECP03047774_RS10335 or ECP03047774_RS07535

92. anteisopentadecanoyl-Phosphatidylglycerophosphate phosphohydrolase, EC 3.1.3.27
   H2O + Phosphatidylglycerophosphate (12-methyl-tetradecanoyl, anteiso-C15) => Phosphatidylglycerol (12-methyl-tetradecanoyl, anteiso-C15) + phosphate  (cytosol)
   Genes: ECP03047774_RS02005 or ECP03047774_RS07030

93. anteisopentadecanoyl-CDPdiacylglycerol-serine O-phosphatidyltransferase, EC 2.7.8.8
   CDP-1,2-dianteisopentadecanoylglycerol (12-methyl-tetradecanoyl, anteiso-C15) + L-serine => CMP + H+ + Phosphatidylserine (12-methyl-tetradecanoyl, anteiso-C15)  (cytosol)
   Genes: ECP03047774_RS13735

94. anteisopentadecanoyl-phosphatidylserine decarboxylase, EC 4.1.1.65
   H+ + Phosphatidylserine (12-methyl-tetradecanoyl, anteiso-C15) => CO2 + Phosphatidylethanolamine (12-methyl-tetradecanoyl, anteiso-C15)  (cytosol)
   Genes: ECP03047774_RS22590

95. anteisoheptadecanoyl-glycerol-3-phosphate O-acyltransferase, EC 2.3.1.15
   fa12coa,Anteiso-C17:0 CoA Anteisoheptadecanoyl-CoA + Glycerol 3-phosphate => 1-anteisoheptadecanoyl-sn-glycerol 3-phosphate (14-methyl-hexadecanoyl, anteiso-C17) + CoA  (cytosol)
   Genes: ECP03047774_RS21985 or (ECP03047774_RS16735 and ECP03047774_RS06075)

96. anteisoheptadecanoyl-1-acylglycerol-3-phosphate O-acyltransferase, EC 2.3.1.51
   1-anteisoheptadecanoyl-sn-glycerol 3-phosphate (14-methyl-hexadecanoyl, anteiso-C17) + fa12coa,Anteiso-C17:0 CoA Anteisoheptadecanoyl-CoA => CoA + 1,2-dianteisoheptadecanoyl-sn-glycerol 3-phosphate (14-methyl-hexadecanoyl, anteiso-C17)  (cytosol)
   Genes: ECP03047774_RS16485

97. anteisoheptadecanoyl-phosphatidate cytidylyltransferase, EC 2.7.7.41
   CTP + H+ + 1,2-dianteisoheptadecanoyl-sn-glycerol 3-phosphate (14-methyl-hexadecanoyl, anteiso-C17) => CDP-1,2-dianteisoheptadecanoylglycerol (14-methyl-hexadecanoyl, anteiso-C17) + Diphosphate  (cytosol)
   Genes: ECP03047774_RS07540 or ECP03047774_RS00885